One subsystem of vanAB_iNovo (GLBRC/iNovo), a genome-scale metabolic model of an organism or community that the file does not name: 4 reactions and 5 genes.
The model file names no subsystems; reactions are grouped by the subsystem or pathway that their identifiers have in BiGG, VMH, KEGG or MetaCyc, so a group may be only a fragment of its pathway.

1. ATP:D-fructose 6-phosphotransferase
   ATP + D-fructose => ADP + beta-D-Fructose 6-phosphate  (cytosol)
   Genes: Saro_1885

2. D-mannose-6-phosphate aldose-ketose-isomerase
   D-Mannose 6-phosphate <=> beta-D-Fructose 6-phosphate  (cytosol)
   Genes: Saro_0742 or Saro_0743

3. fructose to glucose
   D-fructose => D-glucose  (periplasm)
   Genes: Saro_0757

4. ATP:N-acetyl-D-glucosamine 6-phosphotransferase
   ATP + N-acetyl-d-glucosamine => ADP + N-acetyl-d-glucosamine 6-phosphate  (cytosol)
   Genes: Saro_2412

Genes: Saro_1885, Saro_0757, Saro_2412, Saro_0742, Saro_0743

Subsystem: Fructose and mannose metabolism